AGORA2 Bacillus cereus BAG1X1 2: Fatty acid biosynthesis
Organism: Bacillus cereus BAG1X1 2
3 reactions and 2 genes.

1. 3-Hydroxy-OPC4-CoA :NAD+ Oxidoreductase
   3-Hydroxy-OPC4-CoA + NAD+ <-> 3-Oxo-OPC4-CoA + H+ + NADH  (cytosol)
   Genes: ICE_RS21080 or WP_000486358.1

2. 3-Hydroxy-OPC6-CoA:NAD+ Oxidoreductase
   3-Hydroxy-OPC6-CoA + NAD+ <-> 3-Oxo-OPC6-CoA + H+ + NADH  (cytosol)
   Genes: ICE_RS21080 or WP_000486358.1

3. 3-Hydroxy-OPC8-CoA:NAD+ Oxidoreductase
   3-Hydroxy-OPC8-CoA + NAD+ <-> 3-Oxo-OPC8-CoA + H+ + NADH  (cytosol)
   Genes: ICE_RS21080 or WP_000486358.1

Genes: ICE_RS21080, WP_000486358.1